# Fatty acid metabolism - Sphingobacterium psychroaquaticum
KEGG pathway spsc01212
Organism: Sphingobacterium psychroaquaticum (Prokaryotes > Bacteria > Bacteroidota > Sphingobacterium)
Derived from the reference map by orthology, which does not show that the pathway is active here.
Class: Pathway map

Fatty acid biosynthesis, elongation (module M00083, complete in this genome):
1. Acetyl-[acyl-carrier protein] + Malonyl-[acyl-carrier protein] => Acetoacetyl-[acp]. Acetyl-[acyl-carrier protein] + Malonyl-[acyl-carrier protein] <=> Acetoacetyl-[acp] + CO2 + Acyl-carrier protein (R04355, EC 2.3.1.179). Catalysed by 3-oxoacyl-[acyl-carrier-protein] synthase II: fabF (E2P86_02005).
2. Acetoacetyl-[acp] => (3R)-3-Hydroxybutanoyl-[acyl-carrier protein]. (3R)-3-Hydroxybutanoyl-[acyl-carrier protein] + NADP+ <=> Acetoacetyl-[acp] + NADPH + H+ (R04533, EC 1.1.1.100). Catalysed by 3-oxoacyl-[acyl-carrier protein] reductase: E2P86_10805, fabG (E2P86_11825).
3. (3R)-3-Hydroxybutanoyl-[acyl-carrier protein] => But-2-enoyl-[acyl-carrier protein]. (3R)-3-Hydroxybutanoyl-[acyl-carrier protein] <=> But-2-enoyl-[acyl-carrier protein] + H2O (R04428, EC 4.2.1.59). Catalysed by UDP-3-O-[3-hydroxymyristoyl] N-acetylglucosamine deacetylase / 3-hydroxyacyl-[acyl-carrier-protein] dehydratase: E2P86_16160.
4. But-2-enoyl-[acyl-carrier protein] => Butyryl-[acp]. Butyryl-[acp] + NAD+ <=> But-2-enoyl-[acyl-carrier protein] + NADH + H+ (R04429, EC 1.3.1.9). Catalysed by enoyl-[acyl-carrier protein] reductase / trans-2-enoyl-CoA reductase (NAD+): E2P86_12825.
5. Butyryl-[acp] + Malonyl-[acyl-carrier protein] => 3-Oxohexanoyl-[acp]. Butyryl-[acp] + Malonyl-[acyl-carrier protein] <=> 3-Oxohexanoyl-[acp] + CO2 + Acyl-carrier protein (R04952, EC 2.3.1.179). Catalysed by 3-oxoacyl-[acyl-carrier-protein] synthase II: fabF.
6. 3-Oxohexanoyl-[acp] => (3R)-3-Hydroxyhexanoyl-[acyl-carrier protein]. (3R)-3-Hydroxyhexanoyl-[acyl-carrier protein] + NADP+ <=> 3-Oxohexanoyl-[acp] + NADPH + H+ (R04953, EC 1.1.1.100). Catalysed by 3-oxoacyl-[acyl-carrier protein] reductase: E2P86_10805, fabG.
7. (3R)-3-Hydroxyhexanoyl-[acyl-carrier protein] => trans-Hex-2-enoyl-[acp]. (3R)-3-Hydroxyhexanoyl-[acyl-carrier protein] <=> trans-Hex-2-enoyl-[acp] + H2O (R04954, EC 4.2.1.59). Catalysed by UDP-3-O-[3-hydroxymyristoyl] N-acetylglucosamine deacetylase / 3-hydroxyacyl-[acyl-carrier-protein] dehydratase: E2P86_16160.
8. trans-Hex-2-enoyl-[acp] => Hexanoyl-[acp]. Hexanoyl-[acp] + NAD+ <=> trans-Hex-2-enoyl-[acp] + NADH + H+ (R04955, EC 1.3.1.9). Catalysed by enoyl-[acyl-carrier protein] reductase / trans-2-enoyl-CoA reductase (NAD+): E2P86_12825.
9. Hexanoyl-[acp] + Malonyl-[acyl-carrier protein] => 3-Oxooctanoyl-[acp]. Hexanoyl-[acp] + Malonyl-[acyl-carrier protein] <=> 3-Oxooctanoyl-[acp] + CO2 + Acyl-carrier protein (R04957, EC 2.3.1.179). Catalysed by 3-oxoacyl-[acyl-carrier-protein] synthase II: fabF.
10. 3-Oxooctanoyl-[acp] => (3R)-3-Hydroxyoctanoyl-[acyl-carrier protein]. (3R)-3-Hydroxyoctanoyl-[acyl-carrier protein] + NADP+ <=> 3-Oxooctanoyl-[acp] + NADPH + H+ (R04536, EC 1.1.1.100). Catalysed by 3-oxoacyl-[acyl-carrier protein] reductase: E2P86_10805, fabG.
11. (3R)-3-Hydroxyoctanoyl-[acyl-carrier protein] => trans-Oct-2-enoyl-[acp]. (3R)-3-Hydroxyoctanoyl-[acyl-carrier protein] <=> trans-Oct-2-enoyl-[acp] + H2O (R04537, EC 4.2.1.59). Catalysed by UDP-3-O-[3-hydroxymyristoyl] N-acetylglucosamine deacetylase / 3-hydroxyacyl-[acyl-carrier-protein] dehydratase: E2P86_16160.
12. trans-Oct-2-enoyl-[acp] => Octanoyl-[acp]. Octanoyl-[acp] + NAD+ <=> trans-Oct-2-enoyl-[acp] + NADH + H+ (R04958, EC 1.3.1.9). Catalysed by enoyl-[acyl-carrier protein] reductase / trans-2-enoyl-CoA reductase (NAD+): E2P86_12825.
13. Octanoyl-[acp] + Malonyl-[acyl-carrier protein] => 3-Oxodecanoyl-[acp]. Octanoyl-[acp] + Malonyl-[acyl-carrier protein] <=> 3-Oxodecanoyl-[acp] + CO2 + Acyl-carrier protein (R04960, EC 2.3.1.179). Catalysed by 3-oxoacyl-[acyl-carrier-protein] synthase II: fabF.
14. 3-Oxodecanoyl-[acp] => (3R)-3-Hydroxydecanoyl-[acyl-carrier protein]. (3R)-3-Hydroxydecanoyl-[acyl-carrier protein] + NADP+ <=> 3-Oxodecanoyl-[acp] + NADPH (R04534, EC 1.1.1.100). Catalysed by 3-oxoacyl-[acyl-carrier protein] reductase: E2P86_10805, fabG.
15. (3R)-3-Hydroxydecanoyl-[acyl-carrier protein] => trans-Dec-2-enoyl-[acp]. (3R)-3-Hydroxydecanoyl-[acyl-carrier protein] <=> trans-Dec-2-enoyl-[acp] + H2O (R04535, EC 4.2.1.59). Catalysed by UDP-3-O-[3-hydroxymyristoyl] N-acetylglucosamine deacetylase / 3-hydroxyacyl-[acyl-carrier-protein] dehydratase: E2P86_16160.
16. trans-Dec-2-enoyl-[acp] => Decanoyl-[acp]. Decanoyl-[acp] + NAD+ <=> trans-Dec-2-enoyl-[acp] + NADH + H+ (R04961, EC 1.3.1.9). Catalysed by enoyl-[acyl-carrier protein] reductase / trans-2-enoyl-CoA reductase (NAD+): E2P86_12825.
17. Decanoyl-[acp] + Malonyl-[acyl-carrier protein] => 3-Oxododecanoyl-[acp]. Decanoyl-[acp] + Malonyl-[acyl-carrier protein] <=> 3-Oxododecanoyl-[acp] + CO2 + Acyl-carrier protein (R04963, EC 2.3.1.179). Catalysed by 3-oxoacyl-[acyl-carrier-protein] synthase II: fabF.
18. 3-Oxododecanoyl-[acp] => (3R)-3-Hydroxydodecanoyl-[acyl-carrier protein]. (3R)-3-Hydroxydodecanoyl-[acyl-carrier protein] + NADP+ <=> 3-Oxododecanoyl-[acp] + NADPH + H+ (R04964, EC 1.1.1.100). Catalysed by 3-oxoacyl-[acyl-carrier protein] reductase: E2P86_10805, fabG.
19. (3R)-3-Hydroxydodecanoyl-[acyl-carrier protein] => trans-Dodec-2-enoyl-[acp]. (3R)-3-Hydroxydodecanoyl-[acyl-carrier protein] <=> trans-Dodec-2-enoyl-[acp] + H2O (R04965, EC 4.2.1.59). Catalysed by UDP-3-O-[3-hydroxymyristoyl] N-acetylglucosamine deacetylase / 3-hydroxyacyl-[acyl-carrier-protein] dehydratase: E2P86_16160.
20. trans-Dodec-2-enoyl-[acp] => Dodecanoyl-[acyl-carrier protein]. Dodecanoyl-[acyl-carrier protein] + NAD+ <=> trans-Dodec-2-enoyl-[acp] + NADH + H+ (R04724, EC 1.3.1.9). Catalysed by enoyl-[acyl-carrier protein] reductase / trans-2-enoyl-CoA reductase (NAD+): E2P86_12825.
21. Dodecanoyl-[acyl-carrier protein] + Malonyl-[acyl-carrier protein] => 3-Oxotetradecanoyl-[acp]. Dodecanoyl-[acyl-carrier protein] + Malonyl-[acyl-carrier protein] <=> 3-Oxotetradecanoyl-[acp] + CO2 + Acyl-carrier protein (R04726, EC 2.3.1.179). Catalysed by 3-oxoacyl-[acyl-carrier-protein] synthase II: fabF.
22. 3-Oxotetradecanoyl-[acp] => (3R)-3-Hydroxytetradecanoyl-[acyl-carrier protein]. (3R)-3-Hydroxytetradecanoyl-[acyl-carrier protein] + NADP+ <=> 3-Oxotetradecanoyl-[acp] + NADPH + H+ (R04566, EC 1.1.1.100). Catalysed by 3-oxoacyl-[acyl-carrier protein] reductase: E2P86_10805, fabG.
23. (3R)-3-Hydroxytetradecanoyl-[acyl-carrier protein] => trans-Tetradec-2-enoyl-[acp]. (3R)-3-Hydroxytetradecanoyl-[acyl-carrier protein] <=> trans-Tetradec-2-enoyl-[acp] + H2O (R04568, EC 4.2.1.59). Catalysed by UDP-3-O-[3-hydroxymyristoyl] N-acetylglucosamine deacetylase / 3-hydroxyacyl-[acyl-carrier-protein] dehydratase: E2P86_16160.
24. trans-Tetradec-2-enoyl-[acp] => Tetradecanoyl-[acp]. Tetradecanoyl-[acp] + NAD+ <=> trans-Tetradec-2-enoyl-[acp] + NADH + H+ (R04966, EC 1.3.1.9). Catalysed by enoyl-[acyl-carrier protein] reductase / trans-2-enoyl-CoA reductase (NAD+): E2P86_12825.
25. Tetradecanoyl-[acp] + Malonyl-[acyl-carrier protein] => 3-Oxohexadecanoyl-[acp]. Tetradecanoyl-[acp] + Malonyl-[acyl-carrier protein] <=> 3-Oxohexadecanoyl-[acp] + CO2 + Acyl-carrier protein (R04968, EC 2.3.1.179). Catalysed by 3-oxoacyl-[acyl-carrier-protein] synthase II: fabF.
26. 3-Oxohexadecanoyl-[acp] => (3R)-3-Hydroxypalmitoyl-[acyl-carrier protein]. (3R)-3-Hydroxypalmitoyl-[acyl-carrier protein] + NADP+ <=> 3-Oxohexadecanoyl-[acp] + NADPH + H+ (R04543, EC 1.1.1.100). Catalysed by 3-oxoacyl-[acyl-carrier protein] reductase: E2P86_10805, fabG.
27. (3R)-3-Hydroxypalmitoyl-[acyl-carrier protein] => trans-Hexadec-2-enoyl-[acp]. (3R)-3-Hydroxypalmitoyl-[acyl-carrier protein] <=> trans-Hexadec-2-enoyl-[acp] + H2O (R04544, EC 4.2.1.59). Catalysed by UDP-3-O-[3-hydroxymyristoyl] N-acetylglucosamine deacetylase / 3-hydroxyacyl-[acyl-carrier-protein] dehydratase: E2P86_16160.
28. trans-Hexadec-2-enoyl-[acp] => Hexadecanoyl-[acp]. Hexadecanoyl-[acp] + NAD+ <=> trans-Hexadec-2-enoyl-[acp] + NADH + H+ (R04969, EC 1.3.1.9). Catalysed by enoyl-[acyl-carrier protein] reductase / trans-2-enoyl-CoA reductase (NAD+): E2P86_12825.

Fatty acid biosynthesis, initiation (module M00082, complete in this genome):
1. Acetyl-CoA => Malonyl-CoA. ATP + Acetyl-CoA + HCO3- <=> ADP + Orthophosphate + Malonyl-CoA (R00742, EC 6.4.1.2). Catalysed by acetyl-CoA carboxylase, biotin carboxylase subunit: accC (E2P86_02585); acetyl-CoA carboxylase carboxyl transferase subunit alpha: E2P86_09590; acetyl-CoA carboxylase carboxyl transferase subunit beta: E2P86_15665; acetyl-CoA carboxylase biotin carboxyl carrier protein: accB (E2P86_02590).
2. Malonyl-CoA => Malonyl-[acyl-carrier protein]. Malonyl-CoA + Acyl-carrier protein <=> CoA + Malonyl-[acyl-carrier protein] (R01626, EC 2.3.1.39). Catalysed by [acyl-carrier-protein] S-malonyltransferase: fabD (E2P86_00380).
3. From the substrate of step 1: Acetyl-CoA => Acetyl-[acyl-carrier protein]. Reaction R01624. No gene is listed for this step.
4. Acetyl-[acyl-carrier protein] + Malonyl-[acyl-carrier protein] => Acetoacetyl-[acp]. Reaction R04355 (fabF), as in step 1 of module M00083.
  Alternative to steps 3-4: Acetyl-CoA + Malonyl-[acyl-carrier protein] => Acetoacetyl-[acp]. Acetyl-CoA + Malonyl-[acyl-carrier protein] <=> Acetoacetyl-[acp] + CoA + CO2 (R10707, EC 2.3.1.180). Catalysed by 3-oxoacyl-[acyl-carrier-protein] synthase III: E2P86_02595, E2P86_03220, E2P86_04040.

beta-Oxidation (module M00087, partly present):
1. Palmitoyl-CoA => trans-Hexadec-2-enoyl-CoA. Reaction R01279. No gene is listed for this step.
2. trans-Hexadec-2-enoyl-CoA <=> (S)-3-Hydroxyhexadecanoyl-CoA. (S)-3-Hydroxyhexadecanoyl-CoA <=> trans-Hexadec-2-enoyl-CoA + H2O (R04738, EC 4.2.1.17). Catalysed by 3-hydroxyacyl-CoA dehydrogenase / enoyl-CoA hydratase / 3-hydroxybutyryl-CoA epimerase: E2P86_04785, E2P86_05385.
3. (S)-3-Hydroxyhexadecanoyl-CoA <=> 3-Oxopalmitoyl-CoA. (S)-3-Hydroxyhexadecanoyl-CoA + NAD+ <=> 3-Oxopalmitoyl-CoA + NADH + H+ (R04737, EC 1.1.1.35). Catalysed by 3-hydroxyacyl-CoA dehydrogenase: E2P86_06330; 3-hydroxyacyl-CoA dehydrogenase / enoyl-CoA hydratase / 3-hydroxybutyryl-CoA epimerase: E2P86_04785, E2P86_05385; 3-hydroxyacyl-CoA dehydrogenase: E2P86_00490.
4. 3-Oxopalmitoyl-CoA <=> Tetradecanoyl-CoA + Acetyl-CoA. Tetradecanoyl-CoA + Acetyl-CoA <=> CoA + 3-Oxopalmitoyl-CoA (R03991, EC 2.3.1.16). Catalysed by acetyl-CoA acyltransferase: E2P86_00485.
5. Tetradecanoyl-CoA => trans-Tetradec-2-enoyl-CoA. Reaction R03990. No gene is listed for this step.
6. trans-Tetradec-2-enoyl-CoA <=> (S)-3-Hydroxytetradecanoyl-CoA. (S)-3-Hydroxytetradecanoyl-CoA <=> trans-Tetradec-2-enoyl-CoA + H2O (R04740, EC 4.2.1.17). Catalysed by 3-hydroxyacyl-CoA dehydrogenase / enoyl-CoA hydratase / 3-hydroxybutyryl-CoA epimerase: E2P86_04785, E2P86_05385.
7. (S)-3-Hydroxytetradecanoyl-CoA <=> 3-Oxotetradecanoyl-CoA. (S)-3-Hydroxytetradecanoyl-CoA + NAD+ <=> 3-Oxotetradecanoyl-CoA + NADH (R04739, EC 1.1.1.35). Catalysed by 3-hydroxyacyl-CoA dehydrogenase: E2P86_06330; 3-hydroxyacyl-CoA dehydrogenase / enoyl-CoA hydratase / 3-hydroxybutyryl-CoA epimerase: E2P86_04785, E2P86_05385; 3-hydroxyacyl-CoA dehydrogenase: E2P86_00490.
8. 3-Oxotetradecanoyl-CoA <=> Lauroyl-CoA + Acetyl-CoA. Lauroyl-CoA + Acetyl-CoA <=> CoA + 3-Oxotetradecanoyl-CoA (R03858, EC 2.3.1.16). Catalysed by acetyl-CoA acyltransferase: E2P86_00485.
9. Lauroyl-CoA => 2-trans-Dodecenoyl-CoA. Reaction R03857. No gene is listed for this step.
10. 2-trans-Dodecenoyl-CoA <=> (S)-3-Hydroxydodecanoyl-CoA. (S)-3-Hydroxydodecanoyl-CoA <=> 2-trans-Dodecenoyl-CoA + H2O (R04170, EC 4.2.1.17). Catalysed by 3-hydroxyacyl-CoA dehydrogenase / enoyl-CoA hydratase / 3-hydroxybutyryl-CoA epimerase: E2P86_04785, E2P86_05385.
11. (S)-3-Hydroxydodecanoyl-CoA <=> 3-Oxododecanoyl-CoA. (S)-3-Hydroxydodecanoyl-CoA + NAD+ <=> 3-Oxododecanoyl-CoA + NADH + H+ (R04741, EC 1.1.1.35). Catalysed by 3-hydroxyacyl-CoA dehydrogenase: E2P86_06330; 3-hydroxyacyl-CoA dehydrogenase / enoyl-CoA hydratase / 3-hydroxybutyryl-CoA epimerase: E2P86_04785, E2P86_05385; 3-hydroxyacyl-CoA dehydrogenase: E2P86_00490.
12. 3-Oxododecanoyl-CoA <=> Decanoyl-CoA + Acetyl-CoA. Decanoyl-CoA + Acetyl-CoA <=> CoA + 3-Oxododecanoyl-CoA (R04742, EC 2.3.1.16). Catalysed by acetyl-CoA acyltransferase: E2P86_00485.
13. Decanoyl-CoA => trans-Dec-2-enoyl-CoA. Reaction R04754. No gene is listed for this step.
14. trans-Dec-2-enoyl-CoA <=> (S)-Hydroxydecanoyl-CoA. (S)-Hydroxydecanoyl-CoA <=> trans-Dec-2-enoyl-CoA + H2O (R04744, EC 4.2.1.17). Catalysed by 3-hydroxyacyl-CoA dehydrogenase / enoyl-CoA hydratase / 3-hydroxybutyryl-CoA epimerase: E2P86_04785, E2P86_05385.
15. (S)-Hydroxydecanoyl-CoA <=> 3-Oxodecanoyl-CoA. (S)-Hydroxydecanoyl-CoA + NAD+ <=> 3-Oxodecanoyl-CoA + NADH + H+ (R04743, EC 1.1.1.35). Catalysed by 3-hydroxyacyl-CoA dehydrogenase: E2P86_06330; 3-hydroxyacyl-CoA dehydrogenase: E2P86_00490.
16. 3-Oxodecanoyl-CoA <=> Octanoyl-CoA + Acetyl-CoA. Octanoyl-CoA + Acetyl-CoA <=> CoA + 3-Oxodecanoyl-CoA (R03778, EC 2.3.1.16). Catalysed by acetyl-CoA acyltransferase: E2P86_00485.
17. Octanoyl-CoA => trans-Oct-2-enoyl-CoA. Reaction R03777. No gene is listed for this step.
18. trans-Oct-2-enoyl-CoA <=> (S)-3-Hydroxyoctanoyl-CoA. (S)-3-Hydroxyoctanoyl-CoA <=> trans-Oct-2-enoyl-CoA + H2O (R04746, EC 4.2.1.17). Catalysed by 3-hydroxyacyl-CoA dehydrogenase / enoyl-CoA hydratase / 3-hydroxybutyryl-CoA epimerase: E2P86_04785, E2P86_05385.
19. (S)-3-Hydroxyoctanoyl-CoA <=> 3-Oxooctanoyl-CoA. (S)-3-Hydroxyoctanoyl-CoA + NAD+ <=> 3-Oxooctanoyl-CoA + NADH + H+ (R04745, EC 1.1.1.35). Catalysed by 3-hydroxyacyl-CoA dehydrogenase: E2P86_06330; 3-hydroxyacyl-CoA dehydrogenase / enoyl-CoA hydratase / 3-hydroxybutyryl-CoA epimerase: E2P86_04785, E2P86_05385; 3-hydroxyacyl-CoA dehydrogenase: E2P86_00490.
20. 3-Oxooctanoyl-CoA <=> Hexanoyl-CoA + Acetyl-CoA. Hexanoyl-CoA + Acetyl-CoA <=> CoA + 3-Oxooctanoyl-CoA (R04747, EC 2.3.1.16). Catalysed by acetyl-CoA acyltransferase: E2P86_00485.
21. Hexanoyl-CoA => trans-Hex-2-enoyl-CoA. Reaction R04751. No gene is listed for this step.
22. trans-Hex-2-enoyl-CoA <=> (S)-Hydroxyhexanoyl-CoA. (S)-Hydroxyhexanoyl-CoA <=> trans-Hex-2-enoyl-CoA + H2O (R04749, EC 4.2.1.17). Catalysed by 3-hydroxyacyl-CoA dehydrogenase / enoyl-CoA hydratase / 3-hydroxybutyryl-CoA epimerase: E2P86_04785, E2P86_05385.
23. (S)-Hydroxyhexanoyl-CoA <=> 3-Oxohexanoyl-CoA. (S)-Hydroxyhexanoyl-CoA + NAD+ <=> 3-Oxohexanoyl-CoA + NADH + H+ (R04748, EC 1.1.1.35). Catalysed by 3-hydroxyacyl-CoA dehydrogenase: E2P86_06330; 3-hydroxyacyl-CoA dehydrogenase / enoyl-CoA hydratase / 3-hydroxybutyryl-CoA epimerase: E2P86_04785, E2P86_05385; 3-hydroxyacyl-CoA dehydrogenase: E2P86_00490.
24. 3-Oxohexanoyl-CoA <=> Butanoyl-CoA + Acetyl-CoA. Acetyl-CoA + Butanoyl-CoA <=> CoA + 3-Oxohexanoyl-CoA (R01177, EC 2.3.1.16, 2.3.1.9). Catalysed by acetyl-CoA C-acetyltransferase: E2P86_05430; acetyl-CoA acyltransferase: E2P86_00485.
25. Butanoyl-CoA <=> Crotonoyl-CoA. Reaction R01175. No gene is listed for this step.
26. Crotonoyl-CoA <=> (S)-3-Hydroxybutanoyl-CoA. (S)-3-Hydroxybutanoyl-CoA <=> Crotonoyl-CoA + H2O (R03026, EC 4.2.1.17). Catalysed by 3-hydroxyacyl-CoA dehydrogenase / enoyl-CoA hydratase / 3-hydroxybutyryl-CoA epimerase: E2P86_04785, E2P86_05385.
27. (S)-3-Hydroxybutanoyl-CoA <=> Acetoacetyl-CoA. (S)-3-Hydroxybutanoyl-CoA + NAD+ <=> Acetoacetyl-CoA + NADH + H+ (R01975, EC 1.1.1.35). Catalysed by 3-hydroxyacyl-CoA dehydrogenase: E2P86_06330; 3-hydroxyacyl-CoA dehydrogenase / enoyl-CoA hydratase / 3-hydroxybutyryl-CoA epimerase: E2P86_04785, E2P86_05385; 3-hydroxyacyl-CoA dehydrogenase: E2P86_00490.
28. Acetoacetyl-CoA <=> Acetyl-CoA. 2 Acetyl-CoA <=> CoA + Acetoacetyl-CoA (R00238, EC 2.3.1.16, 2.3.1.9). Catalysed by acetyl-CoA C-acetyltransferase: E2P86_05430; acetyl-CoA acyltransferase: E2P86_00485.

Further reactions:
  Hexadecanoic acid => Palmitoyl-CoA. ATP + Hexadecanoic acid + CoA <=> AMP + Palmitoyl-CoA + Diphosphate (R01280, EC 6.2.1.3). Catalysed by long-chain-fatty-acid---CoA ligase: E2P86_13975.
  Hexadecanoyl-[acp] => 3-Oxostearoyl-[acp]. Hexadecanoyl-[acp] + Malonyl-[acyl-carrier protein] <=> 3-Oxostearoyl-[acp] + Acyl-carrier protein + CO2 (R07762, EC 2.3.1.179). Catalysed by 3-oxoacyl-[acyl-carrier-protein] synthase II: fabF.
  3-Oxostearoyl-[acp] => (3R)-3-Hydroxyoctadecanoyl-[acyl-carrier protein]. 3-Oxostearoyl-[acp] + NADPH + H+ <=> (3R)-3-Hydroxyoctadecanoyl-[acyl-carrier protein] + NADP+ (R07763, EC 1.1.1.100). Catalysed by 3-oxoacyl-[acyl-carrier protein] reductase: E2P86_10805, fabG.
  Links Octadecanoyl-[acyl-carrier protein] and Oleoyl-[acyl-carrier protein]. Octadecanoyl-[acyl-carrier protein] + 2 Reduced ferredoxin + Oxygen + 2 H+ <=> Oleoyl-[acyl-carrier protein] + 2 Oxidized ferredoxin + 2 H2O (R03370, EC 1.14.19.2). Catalysed by acyl-[acyl-carrier protein] desaturase: E2P86_13705.

Modules complete in this genome:
  beta-Oxidation, acyl-CoA synthesis (M00086)
  Fatty acid biosynthesis, initiation (M00082)
  Fatty acid biosynthesis, elongation (M00083)
